# Metabolic pathways - Bacillus subtilis subsp. natto BEST195 (part 7 of 7)
KEGG pathway bso01100
Organism: Bacillus subtilis subsp. natto BEST195 (Prokaryotes > Bacteria > Bacilli > Bacillus)
Genes are placed on KEGG's reference pathway by orthology. The organism may not use every step.

## Further reactions
  Stachyose <=> D-Gal alpha 1->6D-Gal alpha 1->6D-Glucose. Stachyose + H2O <=> D-Gal alpha 1->6D-Gal alpha 1->6D-Glucose + D-Fructose (R03635, EC 3.2.1.26). Catalysed by beta-fructofuranosidase: sacA.
  D-Gal alpha 1->6D-Gal alpha 1->6D-Glucose <=> D-Galactose. D-Gal alpha 1->6D-Gal alpha 1->6D-Glucose + H2O <=> D-Galactose + Melibiose (R05549, EC 3.2.1.22). Catalysed by alpha-galactosidase: melA.
  Raffinose <=> Stachyose. Stachyose + H2O <=> Raffinose + D-Galactose (R03634, EC 3.2.1.22). Catalysed by alpha-galactosidase: melA.
  sn-Glycerol 3-phosphate <=> Glycerone phosphate. sn-Glycerol 3-phosphate + NAD+ <=> Glycerone phosphate + NADH + H+ (R00842, EC 1.1.1.94). Catalysed by glycerol-3-phosphate dehydrogenase (NAD(P)+): gpsA (BSNT_08680).
  sn-Glycerol 3-phosphate <=> Glycerone phosphate. sn-Glycerol 3-phosphate + NADP+ <=> Glycerone phosphate + NADPH + H+ (R00844, EC 1.1.1.94). Catalysed by glycerol-3-phosphate dehydrogenase (NAD(P)+): gpsA.
  sn-Glycerol 3-phosphate <=> Glycerol. ATP + Glycerol <=> ADP + sn-Glycerol 3-phosphate (R00847, EC 2.7.1.30). Catalysed by glycerol kinase: glpK (BSNT_07361).
  sn-Glycerol 3-phosphate <=> Glycerone phosphate. sn-Glycerol 3-phosphate + FAD <=> Glycerone phosphate + FADH2 (R00848, EC 1.1.5.3). Catalysed by glycerol-3-phosphate dehydrogenase: glpD (BSNT_07362).
  sn-Glycerol 3-phosphate <=> 1-Acyl-sn-glycerol 3-phosphate. Acyl phosphate + sn-Glycerol 3-phosphate <=> 1-Acyl-sn-glycerol 3-phosphate + Orthophosphate (R12241, EC 2.3.1.275). Catalysed by acyl phosphate:glycerol-3-phosphate acyltransferase: yneS (BSNT_08389).
  1,2-Diacyl-sn-glycerol <=> Phosphatidate. ATP + 1,2-Diacyl-sn-glycerol <=> ADP + Phosphatidate (R02240, EC 2.7.1.107). Catalysed by diacylglycerol kinase (ATP): yerQ (BSNT_07051).
  1,2-Diacyl-sn-glycerol <=> 3-D-Glucosyl-1,2-diacylglycerol. UDP-glucose + 1,2-Diacyl-sn-glycerol <=> UDP + 3-D-Glucosyl-1,2-diacylglycerol (R02689, EC 2.4.1.315). Catalysed by processive 1,2-diacylglycerol beta-glucosyltransferase: ugtP (BSNT_08581).
  3-D-Glucosyl-1,2-diacylglycerol <=> Diglucosyldiacylglycerol. 3-D-Glucosyl-1,2-diacylglycerol + UDP-glucose <=> Diglucosyldiacylglycerol + UDP (R04377, EC 2.4.1.315). Catalysed by processive 1,2-diacylglycerol beta-glucosyltransferase: ugtP.
  Diglucosyldiacylglycerol <=> Glycerophosphoglycoglycerolipid. Phosphatidylglycerol + Diglucosyldiacylglycerol <=> 1,2-Diacyl-sn-glycerol + Glycerophosphoglycoglycerolipid (R05081, EC 2.7.8.20). Catalysed by lipoteichoic acid synthase: yfnI (BSNT_07113), yflE (BSNT_07149), yqgS (BSNT_08926), yvgJ (BSNT_09852).
  alpha-Kojibiosyldiacylglycerol <=> Glycerophosphoglycoglycerolipid. Phosphatidylglycerol + alpha-Kojibiosyldiacylglycerol <=> 1,2-Diacyl-sn-glycerol + Glycerophosphoglycoglycerolipid (R10849, EC 2.7.8.20). Catalysed by lipoteichoic acid synthase: yfnI, yflE, yqgS, yvgJ.
  N-Acetyl-D-glucosamine 6-phosphate <=> D-Glucosamine 6-phosphate. N-Acetyl-D-glucosamine 6-phosphate + H2O <=> D-Glucosamine 6-phosphate + Acetate (R02059, EC 3.5.1.25). Catalysed by N-acetylglucosamine-6-phosphate deacetylase: nagA (BSNT_10130).
  N-Acetyl-D-glucosamine 6-phosphate <=> N-Acetylmuramic acid 6-phosphate. (R)-Lactate + N-Acetyl-D-glucosamine 6-phosphate <=> N-Acetylmuramic acid 6-phosphate + H2O (R08555, EC 4.2.1.126). Catalysed by N-acetylmuramic acid 6-phosphate etherase: murQ (BSNT_06475).
  3-(Methylthio)propanoate <=> 1,2-Dihydroxy-5-(methylthio)pent-1-en-3-one. 1,2-Dihydroxy-5-(methylthio)pent-1-en-3-one + Oxygen <=> 3-(Methylthio)propanoate + Formate + CO (R07363, EC 1.13.11.53). Catalysed by 1,2-dihydroxy-3-keto-5-methylthiopentene dioxygenase: ykrZ.
  Phytic acid <=> D-myo-Inositol 1,2,4,5,6-pentakisphosphate. Phytic acid + H2O <=> D-myo-Inositol 1,2,4,5,6-pentakisphosphate + Orthophosphate (R03371, EC 3.1.3.8). Catalysed by 3-phytase: phy (BSNT_08555).
  Lactosylceramide <=> Globotriaosylceramide. H2O + Globotriaosylceramide <=> D-Galactose + Lactosylceramide (R05961, EC 3.2.1.22). Catalysed by alpha-galactosidase: melA.
  Pectate <=> 4-(4-Deoxy-alpha-D-gluc-4-enuronosyl)-D-galacturonate. Pectate <=> 4-(4-Deoxy-alpha-D-gluc-4-enuronosyl)-D-galacturonate + Pectate (R02361, EC 4.2.2.2). Catalysed by pectate lyase: pel (BSNT_07133); pectate lyase C: yvpA (BSNT_10122).
  5-Dehydro-4-deoxy-D-glucuronate <=> (4S)-4,6-Dihydroxy-2,5-dioxohexanoate (R04383, EC 5.3.1.17). Catalysed by 4-deoxy-L-threo-5-hexosulose-uronate ketol-isomerase: kduI (BSNT_08607).
  CDP-diacylglycerol <=> Phosphatidylglycerophosphate. CDP-diacylglycerol + sn-Glycerol 3-phosphate <=> CMP + Phosphatidylglycerophosphate (R01801, EC 2.7.8.5). Catalysed by CDP-diacylglycerol---glycerol-3-phosphate 3-phosphatidyltransferase: pgsA (BSNT_08205).
  Phosphatidylglycerophosphate <=> Phosphatidylglycerol. Phosphatidylglycerophosphate + H2O <=> Phosphatidylglycerol + Orthophosphate (R02029, EC 3.1.3.27). Catalysed by phosphatidylglycerophosphatase: yqeG (BSNT_09014).
  Cardiolipin <=> Phosphatidylglycerol. 2 Phosphatidylglycerol <=> Cardiolipin + Glycerol (R07390, EC 2.7.8.-). Catalysed by cardiolipin synthase A/B: ywnE (BSNT_10310), ywjE (BSNT_10376), ywiE (BSNT_10382).
  D-Glucose 6-phosphate <=> D-Glucose. ATP + D-Glucose <=> ADP + D-Glucose 6-phosphate (R00299, EC 2.7.1.2). Catalysed by glucokinase: glcK.
  D-Glucose 6-phosphate <=> D-Fructose 6-phosphate (R00771, EC 5.3.1.9). Catalysed by glucose-6-phosphate isomerase: pgi.
  D-Ornithine <=> 5-Amino-2-oxopentanoic acid. D-Ornithine + 2-Oxo acid <=> 5-Amino-2-oxopentanoic acid + D-Amino acid (R02459, EC 2.6.1.21). Catalysed by D-alanine transaminase: dat.
  Glutathione <=> Cys-Gly. Glutathione + H2O <=> Cys-Gly + L-Glutamate (R00494, EC 3.4.19.13). Catalysed by gamma-glutamyltranspeptidase / glutathione hydrolase: ggt (BSNT_08431), ywrD (BSNT_10254).
  Cys-Gly <=> Glycine + L-Cysteine. Cys-Gly + H2O <=> L-Cysteine + Glycine (R00899, EC 3.4.11.1). Catalysed by leucyl aminopeptidase: pepA (BSNT_09668).
  Glutathione <=> (5-L-Glutamyl)-L-amino acid. Glutathione + L-Amino acid <=> Cys-Gly + (5-L-Glutamyl)-L-amino acid (R01262, EC 2.3.2.2). Catalysed by gamma-glutamyltranspeptidase / glutathione hydrolase: ggt, ywrD.
  R-S-Glutathione <=> R-S-Cysteinylglycine. R-S-Glutathione + H2O <=> R-S-Cysteinylglycine + L-Glutamate (R03916, EC 2.3.2.2). Catalysed by gamma-glutamyltranspeptidase / glutathione hydrolase: ggt, ywrD.
  R-S-Cysteinylglycine <=> S-Substituted L-cysteine. R-S-Cysteinylglycine + H2O <=> S-Substituted L-cysteine + Glycine (R04951, EC 3.4.11.1). Catalysed by leucyl aminopeptidase: pepA.
  Glutathione disulfide <=> Glutathione. Hydrogen peroxide + 2 Glutathione <=> Glutathione disulfide + 2 H2O (R00274, EC 1.11.1.9). Catalysed by glutathione peroxidase: bsaA (BSNT_08579).
  Nitroalkane <=> Nitrite. Ethylnitronate + Oxygen + Reduced FMN <=> Acetaldehyde + Nitrite + FMN + H2O (R00025, EC 1.13.12.16). Catalysed by nitronate monooxygenase: yrpB (BSNT_09068).
  (R)-Malate <=> Pyruvate. (R)-Malate + NAD+ <=> Pyruvate + CO2 + NADH + H+ (R00215, EC 1.1.1.83). Catalysed by tartrate dehydrogenase/decarboxylase / D-malate dehydrogenase: ycsA (BSNT_06743).
  4-Hydroxy-2-oxoglutarate <=> Glyoxylate. 4-Hydroxy-2-oxoglutarate <=> Pyruvate + Glyoxylate (R00470, EC 4.1.3.42). Catalysed by 2-dehydro-3-deoxyphosphogluconate aldolase / (4S)-4-hydroxy-2-oxoglutarate aldolase: kdgA.
  L-Asparagine <=> L-Aspartate. L-Asparagine + H2O <=> L-Aspartate + Ammonia (R00485, EC 3.5.1.1). Catalysed by L-asparaginase: yccC (BSNT_06585), ansA (BSNT_08780).
  L-Asparagine <=> L-Aspartate. ATP + L-Aspartate + L-Glutamine + H2O <=> AMP + Diphosphate + L-Asparagine + L-Glutamate (R00578, EC 6.3.5.4). Catalysed by asparagine synthase (glutamine-hydrolysing): asnO (BSNT_07526), asnB (BSNT_09477).
  ITP <=> IMP. ITP + H2O <=> IMP + Diphosphate (R00720, EC 3.6.1.66). Catalysed by XTP/dITP diphosphohydrolase: ysnA.
  ITP <=> IDP. ATP + IDP <=> ADP + ITP (R00722, EC 2.7.4.6). Catalysed by nucleoside-diphosphate kinase: ndk.
  Ethanol <=> Acetaldehyde. Ethanol + NADP+ <=> Acetaldehyde + NADPH + H+ (R00746, EC 1.1.1.2). Catalysed by alcohol dehydrogenase (NADP+): adhA (BSNT_09089).
  Ethanol <=> Acetaldehyde. Ethanol + NAD+ <=> Acetaldehyde + NADH + H+ (R00754, EC 1.1.1.1). Catalysed by S-(hydroxymethyl)glutathione dehydrogenase / alcohol dehydrogenase: adhB.
  Maltose 6'-phosphate <=> D-Glucose 6-phosphate. H2O + Maltose 6'-phosphate <=> D-Glucose + D-Glucose 6-phosphate (R00838, EC 3.2.1.122). Catalysed by maltose-6'-phosphate glucosidase: malA.
  D-Sorbitol <=> D-Fructose. D-Sorbitol + NAD+ <=> D-Fructose + NADH + H+ (R00875, EC 1.1.1.14). Catalysed by L-iditol 2-dehydrogenase: gutB.
  D-Ribose <=> D-Ribose 5-phosphate. ATP + D-Ribose <=> ADP + D-Ribose 5-phosphate (R01051, EC 2.7.1.15). Catalysed by ribokinase: rbsK (BSNT_10236).
  ADP-ribose <=> D-Ribose 5-phosphate. ADP-ribose + H2O <=> AMP + D-Ribose 5-phosphate (R01054, EC 3.6.1.13, 3.6.1.-). Catalysed by ADP-ribose diphosphatase: nudF (BSNT_08783).
  Butanoylphosphate <=> Butanoyl-CoA. Butanoyl-CoA + Orthophosphate <=> CoA + Butanoylphosphate (R01174, EC 2.3.1.19). Catalysed by phosphate butyryltransferase: ptb (BSNT_08841).
  2-Oxosuccinamate <=> Oxaloacetate. 2-Oxosuccinamate + H2O <=> Oxaloacetate + Ammonia (R00348, EC 3.5.1.3). Catalysed by omega-amidase: ykrU.
  Acyl-[acyl-carrier protein] <=> trans-2,3-Dehydroacyl-[acyl-carrier protein]. Acyl-[acyl-carrier protein] + NADP+ <=> trans-2,3-Dehydroacyl-[acyl-carrier protein] + NADPH + H+ (R01404, EC 1.3.1.10, 1.3.1.104). Catalysed by enoyl-[acyl-carrier protein] reductase I: fabI; enoyl-[acyl-carrier protein] reductase III: fabL.
  1,4-beta-D-Xylan <=> D-Xylose. D-Xylose + 1,4-beta-D-Xylan <=> 1,4-beta-D-Xylan + H2O (R01433, EC 3.2.1.37). Catalysed by xylan 1,4-beta-xylosidase: xynB (BSNT_08329).
  D-Xylose <=> D-Xylulose (R01432, EC 5.3.1.5). Catalysed by xylose isomerase: xylA.
  Cob(I)alamin <=> Cobamide coenzyme. ATP + Cob(I)alamin <=> Triphosphate + Cobamide coenzyme (R01492, EC 2.5.1.17). Catalysed by cob(I)alamin adenosyltransferase: yvqK.
  Deoxycytidine <=> dCMP. dCMP + H2O <=> Deoxycytidine + Orthophosphate (R01664, EC 3.1.3.5). Catalysed by 2',3'-cyclic-nucleotide 2'-phosphodiesterase / 3'-nucleotidase / 5'-nucleotidase: yfkN.
  Deoxycytidine <=> dCMP. ATP + Deoxycytidine <=> ADP + dCMP (R01666, EC 2.7.1.74). Catalysed by deoxyadenosine/deoxycytidine kinase: dck.
  Butanoylphosphate <=> Butanoic acid. ATP + Butanoic acid <=> ADP + Butanoylphosphate (R01688, EC 2.7.2.7). Catalysed by butyrate kinase: buk (BSNT_08839).
  Butanoic acid <=> Butanoyl-CoA. Butanoyl-CoA + Acetate <=> Butanoic acid + Acetyl-CoA (R01179, EC 2.8.3.8). Catalysed by acetate CoA/acetoacetate CoA-transferase alpha subunit: yodS; acetate CoA/acetoacetate CoA-transferase beta subunit: yodR.
  (R)-S-Lactoylglutathione <=> (R)-Lactate. (R)-S-Lactoylglutathione + H2O <=> Glutathione + (R)-Lactate (R01736, EC 3.1.2.6). Catalysed by hydroxyacylglutathione hydrolase: yqgX (BSNT_08921).
  2-Keto-D-gluconic acid <=> D-Gluconic acid. D-Gluconic acid + NADP+ <=> 2-Keto-D-gluconic acid + NADPH + H+ (R01739, EC 1.1.1.215). Catalysed by glyoxylate/hydroxypyruvate/2-ketogluconate reductase: yvcT.
  O-Acetyl-L-homoserine <=> L-Homoserine. Acetyl-CoA + L-Homoserine <=> CoA + O-Acetyl-L-homoserine (R01776, EC 2.3.1.31). Catalysed by homoserine O-succinyltransferase/O-acetyltransferase: BSNT_08580.
  O-Acetyl-L-homoserine <=> L-Homocysteine. O-Acetyl-L-homoserine + Thiosulfate + Thioredoxin + H+ <=> L-Homocysteine + Sulfite + Thioredoxin disulfide + Acetate (R02026). Catalysed by cystathionine gamma-synthase: yjcI.
  Imidazole-4-acetaldehyde <=> Imidazole-4-acetate. Imidazole-4-acetaldehyde + NAD+ + H2O <=> Imidazole-4-acetate + NADH + H+ (R04065, EC 1.2.1.3). Catalysed by aldehyde dehydrogenase (NAD+): dhaS, ywdH, aldY.
  D-Mannitol 1-phosphate <=> D-Fructose 6-phosphate. D-Mannitol 1-phosphate + NAD+ <=> D-Fructose 6-phosphate + NADH + H+ (R00758, EC 1.1.1.17). Catalysed by mannitol-1-phosphate 5-dehydrogenase: mtlD (BSNT_06742).
  (S)-Lactaldehyde <=> Methylglyoxal. (S)-Lactaldehyde + NADP+ <=> Methylglyoxal + NADPH + H+ (R02260, EC 1.1.1.283). Catalysed by methylglyoxal/glyoxal reductase: ytbE (BSNT_09325), yvgN (BSNT_09856).
  Nicotinamide-beta-riboside <=> Nicotinamide. Nicotinamide-beta-riboside + Orthophosphate <=> Nicotinamide + alpha-D-Ribose 1-phosphate (R02294, EC 2.4.2.1). Catalysed by purine-nucleoside phosphorylase: punA; purine-nucleoside phosphorylase: deoD.
  Nicotinamide-beta-riboside <=> Nicotinamide D-ribonucleotide. Nicotinamide D-ribonucleotide + H2O <=> Nicotinamide-beta-riboside + Orthophosphate (R02323, EC 3.1.3.5). Catalysed by 2',3'-cyclic-nucleotide 2'-phosphodiesterase / 3'-nucleotidase / 5'-nucleotidase: yfkN.
  Nicotinamide D-ribonucleotide <=> NAD+. ATP + Nicotinamide D-ribonucleotide <=> Diphosphate + NAD+ (R00137, EC 2.7.7.18). Catalysed by nicotinate-nucleotide adenylyltransferase: nadD.
  L-Rhamnose <=> L-Rhamnulose (R02437, EC 5.3.1.14). Catalysed by L-rhamnose isomerase: yulE (BSNT_09570).
  L-Rhamnulose <=> L-Rhamnulose 1-phosphate. ATP + L-Rhamnulose <=> ADP + L-Rhamnulose 1-phosphate (R03014, EC 2.7.1.5). Catalysed by rhamnulokinase: yulC.
  Deoxycytidine <=> Deoxyuridine. Deoxycytidine + H2O <=> Deoxyuridine + Ammonia (R02485, EC 3.5.4.5). Catalysed by cytidine deaminase: cdd.
  Deoxyuridine <=> dUMP. ATP + Deoxyuridine <=> ADP + dUMP (R02099, EC 2.7.1.21). Catalysed by thymidine kinase: tdk.
  Deoxyuridine <=> dUMP. dUMP + H2O <=> Deoxyuridine + Orthophosphate (R02102, EC 3.1.3.5). Catalysed by 2',3'-cyclic-nucleotide 2'-phosphodiesterase / 3'-nucleotidase / 5'-nucleotidase: yfkN.
  Deoxyuridine <=> Uracil. Deoxyuridine + Orthophosphate <=> Uracil + 2-Deoxy-D-ribose 1-phosphate (R02484, EC 2.4.2.2, 2.4.2.1). Catalysed by pyrimidine-nucleoside phosphorylase: pdp; purine-nucleoside phosphorylase: punA; purine-nucleoside phosphorylase: deoD.
  (R)-S-Lactoylglutathione <=> Methylglyoxal. (R)-S-Lactoylglutathione <=> Glutathione + Methylglyoxal (R02530, EC 4.4.1.5). Catalysed by lactoylglutathione lyase: ywbC (BSNT_10497), yyaH (BSNT_10799).
  Mannitol <=> D-Mannitol 1-phosphate. Protein N(pi)-phospho-L-histidine + Mannitol <=> Protein histidine + D-Mannitol 1-phosphate (R02704, EC 2.7.1.197). Catalysed by mannitol PTS system EIIA component: BSNT_06741; mannitol PTS system EIICBA or EIICB component: BSNT_06740.
  beta-D-Fructose 6-phosphate <=> alpha-D-Glucose 6-phosphate. alpha-D-Glucose 6-phosphate <=> beta-D-Fructose 6-phosphate (R02740, EC 5.3.1.9). Catalysed by glucose-6-phosphate isomerase: pgi.
  2-Deoxy-D-ribose 1-phosphate <=> 2-Deoxy-D-ribose 5-phosphate (R02749, EC 5.4.2.7). Catalysed by phosphopentomutase: drm.
  2-Deoxy-D-ribose 5-phosphate <=> D-Glyceraldehyde 3-phosphate. 2-Deoxy-D-ribose 5-phosphate <=> D-Glyceraldehyde 3-phosphate + Acetaldehyde (R01066, EC 4.1.2.4). Catalysed by deoxyribose-phosphate aldolase: dra (BSNT_10626).
  2-Deoxy-D-ribose 5-phosphate <=> Deoxyribose. 2-Deoxy-D-ribose 5-phosphate + ADP <=> Deoxyribose + ATP (R02750, EC 2.7.1.15). Catalysed by ribokinase: rbsK.
  3-Oxoacyl-[acyl-carrier protein] <=> (3R)-3-Hydroxyacyl-[acyl-carrier protein]. (3R)-3-Hydroxyacyl-[acyl-carrier protein] + NADP+ <=> 3-Oxoacyl-[acyl-carrier protein] + NADPH + H+ (R02767, EC 1.1.1.100). Catalysed by 3-oxoacyl-[acyl-carrier protein] reductase: fabG, ymfI, ytkK, BSNT_09783.
  (3R)-3-Hydroxyacyl-[acyl-carrier protein] <=> trans-2,3-Dehydroacyl-[acyl-carrier protein]. (3R)-3-Hydroxyacyl-[acyl-carrier protein] <=> trans-2,3-Dehydroacyl-[acyl-carrier protein] + H2O (R10208, EC 4.2.1.59). Catalysed by 3-hydroxyacyl-[acyl-carrier-protein] dehydratase: ycsD, ywpB.
  UDP-N-acetylmuramoyl-L-alanine <=> UDP-N-acetylmuramoyl-L-alanyl-D-glutamate. ATP + UDP-N-acetylmuramoyl-L-alanine + D-Glutamate <=> ADP + Orthophosphate + UDP-N-acetylmuramoyl-L-alanyl-D-glutamate (R02783, EC 6.3.2.9). Catalysed by UDP-N-acetylmuramoylalanine--D-glutamate ligase: murD (BSNT_08031).
  UDP-N-acetylmuramoyl-L-alanyl-gamma-D-glutamyl-L-lysine <=> UDPMurNAc(oyl-L-Ala-D-gamma-Glu-L-Lys-D-Ala-D-Ala). ATP + UDP-N-acetylmuramoyl-L-alanyl-gamma-D-glutamyl-L-lysine + D-Alanyl-D-alanine <=> ADP + Orthophosphate + UDPMurNAc(oyl-L-Ala-D-gamma-Glu-L-Lys-D-Ala-D-Ala) (R04573, EC 6.3.2.10). Catalysed by UDP-N-acetylmuramoyl-tripeptide--D-alanyl-D-alanine ligase: murF.
  UDPMurNAc(oyl-L-Ala-D-gamma-Glu-L-Lys-D-Ala-D-Ala) <=> MurAc(oyl-L-Ala-D-gamma-Glu-L-Lys-D-Ala-D-Ala)-diphospho-undecaprenol. UDPMurNAc(oyl-L-Ala-D-gamma-Glu-L-Lys-D-Ala-D-Ala) + di-trans,poly-cis-Undecaprenyl phosphate <=> UMP + MurAc(oyl-L-Ala-D-gamma-Glu-L-Lys-D-Ala-D-Ala)-diphospho-undecaprenol (R05629, EC 2.7.8.13). Catalysed by phospho-N-acetylmuramoyl-pentapeptide-transferase: mraY.
  MurAc(oyl-L-Ala-D-gamma-Glu-L-Lys-D-Ala-D-Ala)-diphospho-undecaprenol <=> Undecaprenyl-diphospho-N-acetylmuramoyl-(N-acetylglucosamine)-L-alanyl-gamma-D-glutamyl-L-lysyl-D-alanyl-D-alanine. MurAc(oyl-L-Ala-D-gamma-Glu-L-Lys-D-Ala-D-Ala)-diphospho-undecaprenol + UDP-N-acetyl-alpha-D-glucosamine <=> Undecaprenyl-diphospho-N-acetylmuramoyl-(N-acetylglucosamine)-L-alanyl-gamma-D-glutamyl-L-lysyl-D-alanyl-D-alanine + UDP (R05662, EC 2.4.1.227). Catalysed by UDP-N-acetylglucosamine--N-acetylmuramyl-(pentapeptide) pyrophosphoryl-undecaprenol N-acetylglucosamine transferase: murG.
  XTP <=> Xanthosine 5'-phosphate. XTP + H2O <=> Xanthosine 5'-phosphate + Diphosphate (R02720, EC 3.6.1.66). Catalysed by XTP/dITP diphosphohydrolase: ysnA.
  Pantetheine <=> Pantetheine 4'-phosphate. ATP + Pantetheine <=> ADP + Pantetheine 4'-phosphate (R02971, EC 2.7.1.33). Catalysed by type I pantothenate kinase: coaA; type III pantothenate kinase: yacB.
  3-Mercaptolactate <=> Mercaptopyruvate. 3-Mercaptolactate + NAD+ <=> Mercaptopyruvate + NADH + H+ (R03104, EC 1.1.1.27). Catalysed by L-lactate dehydrogenase: ldh.
  UDP-N-acetylmuramoyl-L-alanine <=> UDP-N-acetylmuramate. ATP + UDP-N-acetylmuramate + L-Alanine <=> ADP + Orthophosphate + UDP-N-acetylmuramoyl-L-alanine (R03193, EC 6.3.2.8). Catalysed by UDP-N-acetylmuramate--alanine ligase: murC (BSNT_09399).
  O-Acetyl-L-homoserine <=> L-Cystathionine. O-Acetyl-L-homoserine + L-Cysteine <=> L-Cystathionine + Acetate (R03217, EC 2.5.1.48). Catalysed by cystathionine gamma-synthase: yjcI.
  4-Trimethylammoniobutanal <=> 4-Trimethylammoniobutanoate. 4-Trimethylammoniobutanal + NAD+ + H2O <=> 4-Trimethylammoniobutanoate + NADH + H+ (R03283, EC 1.2.1.3). Catalysed by aldehyde dehydrogenase (NAD+): dhaS, ywdH, aldY.
  2-Carboxy-2,5-dihydro-5-oxofuran-2-acetate <=> 2-Oxo-2,3-dihydrofuran-5-acetate. 2-Carboxy-2,5-dihydro-5-oxofuran-2-acetate <=> 2-Oxo-2,3-dihydrofuran-5-acetate + CO2 (R03470, EC 4.1.1.44). Catalysed by 4-carboxymuconolactone decarboxylase: BSNT_09088.
  2',3'-Cyclic AMP <=> 3'-AMP. 2',3'-Cyclic AMP + H2O <=> 3'-AMP (R03537, EC 3.1.4.16). Catalysed by 2',3'-cyclic-nucleotide 2'-phosphodiesterase / 3'-nucleotidase / 5'-nucleotidase: yfkN; 2',3'-cyclic-nucleotide 2'-phosphodiesterase: ymdB (BSNT_08211).
  3'-AMP <=> Adenosine. 3'-AMP + H2O <=> Adenosine + Orthophosphate (R01562, EC 3.1.3.6). Catalysed by 2',3'-cyclic-nucleotide 2'-phosphodiesterase / 3'-nucleotidase / 5'-nucleotidase: yfkN.
  2',3'-Cyclic UMP <=> 3'-UMP. 2',3'-Cyclic UMP + H2O <=> 3'-UMP (R03538, EC 3.1.4.16). Catalysed by 2',3'-cyclic-nucleotide 2'-phosphodiesterase / 3'-nucleotidase / 5'-nucleotidase: yfkN; 2',3'-cyclic-nucleotide 2'-phosphodiesterase: ymdB.
  3'-UMP <=> Uridine. 3'-UMP + H2O <=> Uridine + Orthophosphate (R01877, EC 3.1.3.6). Catalysed by 2',3'-cyclic-nucleotide 2'-phosphodiesterase / 3'-nucleotidase / 5'-nucleotidase: yfkN.
  Carbamate <=> Carbamoyl phosphate. ATP + Carbamate <=> ADP + Carbamoyl phosphate (R01395, EC 6.3.5.5). Catalysed by carbamoyl-phosphate synthase large subunit: carB; carbamoyl-phosphate synthase small subunit: carA, pyrAA.
  D-Allose 6-phosphate <=> D-Allulose 6-phosphate (R09030, EC 5.3.1.6). Catalysed by ribose 5-phosphate isomerase B: rpiB.
  L-Selenocysteine <=> L-Alanine + Hydrogen selenide. L-Selenocysteine + Reduced acceptor <=> Hydrogen selenide + L-Alanine + Acceptor (R03599, EC 4.4.1.16). Catalysed by cysteine desulfurase / selenocysteine lyase: csd (BSNT_09756).
  Phylloquinone <=> Phylloquinol. Phylloquinone + NADH + H+ <=> Phylloquinol + NAD+ (R03816, EC 1.6.5.2). Catalysed by NAD(P)H dehydrogenase (quinone): yhcB.
  Glutaminyl-tRNA <=> L-Glutamyl-tRNA(Gln). Glutaminyl-tRNA + L-Glutamate + Orthophosphate + ADP <=> L-Glutamyl-tRNA(Gln) + L-Glutamine + ATP + H2O (R03905, EC 6.3.5.7). Catalysed by aspartyl-tRNA(Asn)/glutamyl-tRNA(Gln) amidotransferase subunit A: gatA (BSNT_07047); aspartyl-tRNA(Asn)/glutamyl-tRNA(Gln) amidotransferase subunit B: gatB (BSNT_07048); aspartyl-tRNA(Asn)/glutamyl-tRNA(Gln) amidotransferase subunit C: gatC (BSNT_07046).
  L-Glutamyl-tRNA(Gln) <=> L-Glutamate. ATP + L-Glutamate + tRNA(Gln) <=> AMP + Diphosphate + L-Glutamyl-tRNA(Gln) (R03651, EC 6.1.1.24). Catalysed by nondiscriminating glutamyl-tRNA synthetase: gltX.
  2',3'-Cyclic CMP <=> 3'-CMP. 2',3'-Cyclic CMP + H2O <=> 3'-CMP (R03929, EC 3.1.4.16). Catalysed by 2',3'-cyclic-nucleotide 2'-phosphodiesterase / 3'-nucleotidase / 5'-nucleotidase: yfkN; 2',3'-cyclic-nucleotide 2'-phosphodiesterase: ymdB.
  3'-CMP <=> Cytidine. 3'-CMP + H2O <=> Cytidine + Orthophosphate (R02370, EC 3.1.3.6). Catalysed by 2',3'-cyclic-nucleotide 2'-phosphodiesterase / 3'-nucleotidase / 5'-nucleotidase: yfkN.
  alpha-D-Galactosyl-(1->4)-beta-D-galactosyl-(1->4)-beta-D-glucosyl-(1<->1)-ceramide <=> Lactosylceramide. alpha-D-Galactosyl-(1->4)-beta-D-galactosyl-(1->4)-beta-D-glucosyl-(1<->1)-ceramide + H2O <=> D-Galactose + Lactosylceramide (R03618, EC 3.2.1.22). Catalysed by alpha-galactosidase: melA.
  2-Methylbut-2-enoyl-CoA <=> (S)-2-Methylbutanoyl-CoA. (S)-2-Methylbutanoyl-CoA + Acceptor <=> 2-Methylbut-2-enoyl-CoA + Reduced acceptor (R03172, EC 1.3.8.1). Catalysed by butyryl-CoA dehydrogenase: acdA.
  5-Hydroxyindoleacetaldehyde <=> 5-Hydroxyindoleacetate. 5-Hydroxyindoleacetaldehyde + NAD+ + H2O <=> 5-Hydroxyindoleacetate + H+ + NADH (R04903, EC 1.2.1.3). Catalysed by aldehyde dehydrogenase (NAD+): dhaS, ywdH, aldY.
  L-Selenocysteine <=> L-Selenocystathionine. O-Phosphorylhomoserine + L-Selenocysteine <=> L-Selenocystathionine + Orthophosphate (R04944, EC 2.5.1.48). Catalysed by cystathionine gamma-synthase: yjcI.
  L-Selenocystathionine <=> Selenohomocysteine. L-Selenocystathionine + H2O <=> Selenohomocysteine + Ammonia + Pyruvate (R04941, EC 4.4.1.13). Catalysed by cysteine-S-conjugate beta-lyase: yjcJ; cysteine-S-conjugate beta-lyase: patB.
  Selenohomocysteine <=> L-Selenomethionine. Selenohomocysteine + 5-Methyltetrahydropteroyltri-L-glutamate <=> L-Selenomethionine + Tetrahydropteroyltri-L-glutamate (R09365, EC 2.1.1.13, 2.1.1.14). Catalysed by 5-methyltetrahydropteroyltriglutamate--homocysteine methyltransferase: metE; methionine synthase / methylenetetrahydrofolate reductase (NADH): yitJ.
  L-Selenomethionine <=> Selenomethionyl-tRNA(Met). ATP + L-Selenomethionine + tRNA(Met) <=> AMP + Diphosphate + Selenomethionyl-tRNA(Met) (R04773, EC 6.1.1.10). Catalysed by methionyl-tRNA synthetase: metG (BSNT_00072).
  L-Selenocysteine <=> L-Selenocystathionine. O-Succinyl-L-homoserine + L-Selenocysteine <=> L-Selenocystathionine + Succinate (R04946, EC 2.5.1.48). Catalysed by cystathionine gamma-synthase: yjcI.
  2',3'-Cyclic GMP <=> Guanosine 3'-phosphate. 2',3'-Cyclic GMP + H2O <=> Guanosine 3'-phosphate (R05135, EC 3.1.4.16). Catalysed by 2',3'-cyclic-nucleotide 2'-phosphodiesterase / 3'-nucleotidase / 5'-nucleotidase: yfkN; 2',3'-cyclic-nucleotide 2'-phosphodiesterase: ymdB.
  Guanosine 3'-phosphate <=> Guanosine. Guanosine 3'-phosphate + H2O <=> Guanosine + Orthophosphate (R02148, EC 3.1.3.6). Catalysed by 2',3'-cyclic-nucleotide 2'-phosphodiesterase / 3'-nucleotidase / 5'-nucleotidase: yfkN.
  trans-3-Chloroacrylic acid <=> trans-3-Chloroallyl aldehyde. trans-3-Chloroallyl aldehyde + H2O <=> trans-3-Chloroacrylic acid + 2 H+ (R05237, EC 1.2.1.3). Catalysed by aldehyde dehydrogenase (NAD+): dhaS, ywdH, aldY.
  trans-3-Chloroallyl aldehyde <=> trans-3-Chloro-2-propene-1-ol. trans-3-Chloro-2-propene-1-ol + NAD+ <=> trans-3-Chloroallyl aldehyde + NADH + H+ (R05233, EC 1.1.1.1). Catalysed by S-(hydroxymethyl)glutathione dehydrogenase / alcohol dehydrogenase: adhB.
  cis-3-Chloroacrylic acid <=> cis-3-Chloroallyl aldehyde. cis-3-Chloroallyl aldehyde + H2O <=> cis-3-Chloroacrylic acid + 2 H+ (R05238, EC 1.2.1.3). Catalysed by aldehyde dehydrogenase (NAD+): dhaS, ywdH, aldY.
  cis-3-Chloroallyl aldehyde <=> cis-3-Chloro-2-propene-1-ol. cis-3-Chloro-2-propene-1-ol + NAD+ <=> cis-3-Chloroallyl aldehyde + NADH + H+ (R05234, EC 1.1.1.1). Catalysed by S-(hydroxymethyl)glutathione dehydrogenase / alcohol dehydrogenase: adhB.
  Chloroacetic acid <=> Chloroacetaldehyde. Chloroacetaldehyde + NAD+ + H2O <=> Chloroacetic acid + NADH + H+ (R05286, EC 1.2.1.3). Catalysed by aldehyde dehydrogenase (NAD+): dhaS, ywdH, aldY.
  Chloroacetic acid <=> Glycolate. Chloroacetic acid + H2O <=> Glycolate + Hydrochloric acid (R05287, EC 3.8.1.2). Catalysed by 2-haloacid dehalogenase: yfnB (BSNT_07120).
  4-Chlorocatechol <=> 5-Chloro-2-hydroxymuconic semialdehyde. 4-Chlorocatechol + Oxygen <=> 5-Chloro-2-hydroxymuconic semialdehyde (R05406, EC 1.13.11.2). Catalysed by catechol 2,3-dioxygenase: yfiE.
  D-Galactarate <=> 5-Dehydro-4-deoxy-D-glucarate. D-Galactarate <=> 5-Dehydro-4-deoxy-D-glucarate + H2O (R05608, EC 4.2.1.42). Catalysed by galactarate dehydratase: ycbH (BSNT_06562).
  (R,R)-Tartaric acid <=> 2-Hydroxy-3-oxosuccinate. (R,R)-Tartaric acid + NAD+ <=> 2-Hydroxy-3-oxosuccinate + NADH + H+ (R06180, EC 1.1.1.93). Catalysed by tartrate dehydrogenase/decarboxylase / D-malate dehydrogenase: ycsA.
  (R)-Lipoate <=> Lipoyl-AMP. ATP + (R)-Lipoate <=> Diphosphate + Lipoyl-AMP (R07770, EC 6.3.1.20). Catalysed by lipoate---protein ligase: yhfJ.
  1D-chiro-Inositol <=> 1-Keto-D-chiro-inositol. 1D-chiro-Inositol + NAD+ <=> 1-Keto-D-chiro-inositol + NADH + H+ (R09951, EC 1.1.1.369). Catalysed by myo-inositol 2-dehydrogenase / D-chiro-inositol 1-dehydrogenase: yrbE, idh.
  1-Keto-D-chiro-inositol <=> 2,4,6/3,5-Pentahydroxycyclohexanone (R09952, EC 5.3.99.11). Catalysed by 2-keto-myo-inositol isomerase: iolI (BSNT_10655).
  scyllo-Inositol <=> 2,4,6/3,5-Pentahydroxycyclohexanone. scyllo-Inositol + NAD+ <=> 2,4,6/3,5-Pentahydroxycyclohexanone + NADH + H+ (R09953, EC 1.1.1.370). Catalysed by scyllo-inositol 2-dehydrogenase (NAD+): yisS (BSNT_07532).
  scyllo-Inositol <=> 2,4,6/3,5-Pentahydroxycyclohexanone. scyllo-Inositol + NADP+ <=> 2,4,6/3,5-Pentahydroxycyclohexanone + NADPH + H+ (R09954, EC 1.1.1.371, 1.1.1.-). Catalysed by scyllo-inositol 2-dehydrogenase (NADP+): yvaA (BSNT_09872); scyllo-inositol 2-dehydrogenase (NADP+): yulF (BSNT_09569).
  (S)-2-Aminobutanoate <=> 2-Oxobutanoate. (S)-2-Aminobutanoate + 2-Oxoglutarate <=> 2-Oxobutanoate + L-Glutamate (R10991, EC 2.6.1.42). Catalysed by branched-chain amino acid aminotransferase: ybgE, ywaA.
  (R)-Lipoate <=> Enzyme N6-(lipoyl)lysine. ATP + (R)-Lipoate + [Lipoyl-carrier protein]-L-lysine <=> Protein N6-(lipoyl)lysine + AMP + Diphosphate (R11143, EC 6.3.1.20). Catalysed by lipoate---protein ligase: yhfJ.
  Isomaltose <=> D-Glucose. Isomaltose + H2O <=> alpha-D-Glucose + D-Glucose (R01718, EC 3.2.1.10). Catalysed by oligo-1,6-glucosidase: BSNT_06603, BSNT_10083.
  Acyl-[acyl-carrier protein] <=> Acyl phosphate. Acyl-[acyl-carrier protein] + Orthophosphate <=> Acyl phosphate + Acyl-carrier protein (R12240, EC 2.3.1.274). Catalysed by phosphate acyltransferase: plsX (BSNT_08100).
  (R)-Lipoate <=> Lipoylprotein. ATP + (R)-Lipoate + Glycine cleavage system H <=> Lipoylprotein + AMP + Diphosphate (R12433, EC 6.3.1.20). Catalysed by lipoate---protein ligase: yhfJ.
  Dihydrolipoate <=> Dihydrolipoyl-AMP. ATP + Dihydrolipoate <=> Dihydrolipoyl-AMP + Diphosphate (R12434). Catalysed by lipoate---protein ligase: yhfJ.
  Acyl-[acyl-carrier protein] + Malonyl-[acyl-carrier protein] <=> 3-Oxoacyl-[acyl-carrier protein] + CO2 + Acyl-carrier protein (R02768, EC 2.3.1.179). Catalysed by 3-oxoacyl-[acyl-carrier-protein] synthase II: fabF.

## Other genes on the map
  atpB (BSNT_10341): F0F1 ATP synthase subunit A [K02108]
  atpF (BSNT_10338): F0F1 ATP synthase subunit B [K02109]
  BSNT_10340: hypothetical protein [K02110]
  atpA (BSNT_10336): F0F1 ATP synthase subunit alpha [K02111; EC 7.1.2.2, 7.2.2.1]
  atpD (BSNT_10334): F0F1 ATP synthase subunit beta [K02112; EC 7.1.2.2, 7.2.2.1]
  atpH (BSNT_10337): F0F1 ATP synthase subunit delta [K02113]
  atpC (BSNT_10333): F0F1 ATP synthase subunit epsilon [K02114]
  atpG (BSNT_10335): F0F1 ATP synthase subunit gamma [K02115]
  ctaD (BSNT_07997): cytochrome caa3 oxidase subunit I [K02274; EC 7.1.1.9]
  ctaC (BSNT_07996): cytochrome caa3 oxidase subunit II [K02275; EC 7.1.1.9]
  ctaE (BSNT_07998): cytochrome caa3 oxidase subunit III [K02276; EC 7.1.1.9]
  ctaF (BSNT_07999): cytochrome caa3 oxidase subunit IV [K02277; EC 7.1.1.9]
  gamA (BSNT_06543): glucosamine-6-phosphate isomerase [K02564; EC 3.5.99.6]
  nagB (BSNT_10131): N-acetylglucosamine-6-phosphate isomerase [K02564; EC 3.5.99.6]
  yjlD (BSNT_07701): hypothetical protein [K03885; EC 1.6.5.9]
  yumB (BSNT_09673): hypothetical protein [K03885; EC 1.6.5.9]
  qcrA (BSNT_08650): menaquinol:cytochrome c oxidoreductase, iron-sulfur subunit [K03886; EC 7.1.1.8]
  qcrB (BSNT_08649): cytochrome b6 [K03887; EC 7.1.1.8]
  qcrC (BSNT_08648): menaquinol:cytochrome c oxidoreductase, cytochrome b/c subunit [K03888; EC 7.1.1.8]
  ponA (BSNT_08626): penicillin-binding proteins 1A and 1B [K05366; EC 2.4.99.28, 3.4.16.4]
  dacA (BSNT_06299): penicillin-binding protein 5 [K07258; EC 3.4.16.4]
  dacB (BSNT_08723): penicillin-binding protein 5* [K07258; EC 3.4.16.4]
  dacF (BSNT_08768): penicillin-binding protein [K07258; EC 3.4.16.4]
  dacC (BSNT_08423): penicillin-binding protein [K07259; EC 3.4.16.4, 3.4.21.-]
  yodJ (BSNT_08530): hypothetical protein [K07260; EC 3.4.17.14]
  spoVD (BSNT_08027): penicillin-binding protein [K08384]
  pbpB (BSNT_08025): penicillin-binding protein 2B [K08724]
  pbpF (BSNT_07447): penicillin-binding protein 2C [K12555; EC 2.4.99.28, 3.4.16.4]
  pbpD (BSNT_09612): penicillin-binding protein 4 [K18770; EC 2.4.99.28, 3.4.16.4]
  ywhE (BSNT_10407): hypothetical protein [K21464; EC 2.4.99.28, 3.4.16.4]
  pbpA (BSNT_08942): penicillin-binding protein 2A [K21465]
  ykuA (BSNT_07891): hypothetical protein [K21466]
  ybbE (BSNT_06472): hypothetical protein [K21469; EC 3.4.16.4]
  yisK (BSNT_07522): hypothetical protein [K29029; EC 5.3.2.2]

## Modules complete in this genome
  Valine/isoleucine biosynthesis, pyruvate => valine / 2-oxobutanoate => isoleucine (M00019)
  Serine biosynthesis, glycerate-3P => serine (M00020)
  Cysteine biosynthesis, serine => cysteine (M00021)
  Shikimate pathway, phosphoenolpyruvate + erythrose-4P => chorismate (M00022)
  Riboflavin biosynthesis, plants and bacteria, GTP => riboflavin/FMN/FAD (M00125)
  Tetrahydrofolate biosynthesis, GTP => THF (M00126)
  C10-C20 isoprenoid biosynthesis, bacteria (M00364)
  Histidine biosynthesis, PRPP => histidine (M00026)
  Ornithine biosynthesis, glutamate => ornithine (M00028)
  De novo purine biosynthesis, PRPP + glutamine => IMP (M00048)
  Adenine ribonucleotide biosynthesis, IMP => ADP,ATP (M00049)
  Guanine ribonucleotide biosynthesis, IMP => GDP,GTP (M00050)
  Pyrimidine ribonucleotide biosynthesis, UMP => UDP/UTP,CDP/CTP (M00052)
  Deoxyribonucleotide biosynthesis, ADP/GDP/CDP/UDP => dATP/dGTP/dCTP/dUTP (M00053)
  Methionine salvage pathway (M00034)
  beta-Oxidation, acyl-CoA synthesis (M00086)
  Polyamine biosynthesis, arginine => agmatine => putrescine => spermidine (M00133)
  Formaldehyde assimilation, ribulose monophosphate pathway (M00345)
  Citrate cycle, first carbon oxidation, oxaloacetate => 2-oxoglutarate (M00010)
  Citrate cycle, second carbon oxidation, 2-oxoglutarate => oxaloacetate (M00011)
  Glycolysis, core module involving three-carbon compounds (M00002)
  Gluconeogenesis, oxaloacetate => fructose-6P (M00003)
  Pentose phosphate pathway (Pentose phosphate cycle) (M00004)
  PRPP biosynthesis, ribose-5P => PRPP (M00005)
  Pentose phosphate pathway, oxidative phase, glucose-6P => ribulose-5P (M00006)
  Glycolysis (Embden-Meyerhof pathway), glucose => pyruvate (M00001)
  NAD biosynthesis, aspartate => quinolinate => NAD (M00115)
  Menaquinone biosynthesis, chorismate (+ polyprenyl-PP) => menaquinol (M00116)
  Pantothenate biosynthesis, valine/L-aspartate => pantothenate (M00119)
  Lysine biosynthesis, acetyl-DAP pathway, aspartate => lysine (M00525)
  Pentose phosphate pathway, non-oxidative phase, fructose-6P => ribose-5P (M00007)
  Citrate cycle (TCA cycle, Krebs cycle) (M00009)
  Proline biosynthesis, glutamate => proline (M00015)
  Methionine biosynthesis, aspartate => homoserine => methionine (M00017)
  Threonine biosynthesis, aspartate => homoserine => threonine (M00018)
  Coenzyme A biosynthesis, pantothenate => CoA (M00120)
  Biotin biosynthesis, pimeloyl-ACP/CoA => biotin (M00123)
  C5 isoprenoid biosynthesis, non-mevalonate pathway (M00096)
  Assimilatory sulfate reduction, sulfate => H2S (M00176)
  Cytochrome bc1 complex respiratory unit (M00151)
  Cytochrome c oxidase, prokaryotes (M00155)
  UDP-Glc biosynthesis, Glc => UDP-Glc (M00549)
  Betaine biosynthesis, choline => betaine (M00555)
  Glycine cleavage system (M00621)
  Galactose degradation, Leloir pathway, galactose => alpha-D-glucose-1P (M00632)
  Cytochrome aa3-600 menaquinol oxidase (M00416)
  Assimilatory nitrate reduction, nitrate => ammonia (M00531)
  UDP-Gal biosynthesis, Gal => UDP-Gal (M00554)
  Isoleucine biosynthesis, threonine => 2-oxobutanoate => isoleucine (M00570)
  Galacturonate degradation, bacteria, galacturonate => pyruvate + glyceraldehyde-3P (M00631)
  F-type ATPase, prokaryotes and chloroplasts (M00157)
  Biotin biosynthesis, BioW pathway, pimelate => pimeloyl-CoA => biotin (M00577)
  Phosphate acetyltransferase-acetate kinase pathway, acetyl-CoA => acetate (M00579)
  Leucine biosynthesis, 2-oxoisovalerate => 2-oxoisocaproate (M00432)
  Fatty acid biosynthesis, initiation (M00082)
  Fatty acid biosynthesis, elongation (M00083)
  Pyruvate oxidation, pyruvate => acetyl-CoA (M00307)
  Cysteine biosynthesis, methionine => cysteine (M00609)
  Phosphatidylethanolamine (PE) biosynthesis, PA => PS => PE (M00093)
  Arginine biosynthesis, ornithine => arginine (M00844)
  Siroheme biosynthesis, glutamyl-tRNA => siroheme (M00846)
  dTDP-L-Rha biosynthesis, Glc-1P => dTDP-L-Rha (M00793)
  Kanosamine biosynthesis, glucose-6P => kanosamine (M00877)
  Bacilysin biosynthesis, prephenate => bacilysin (M00787)
  Glycogen biosynthesis, glucose-1P => glycogen/starch (M00854)
  Lipoic acid biosynthesis, animals and bacteria, octanoyl-ACP => dihydrolipoyl-H => dihydrolipoyl-E2 (M00883)
  Molybdenum cofactor biosynthesis, GTP => molybdenum cofactor (M00880)
  Pyrimidine deoxyribonucleotide biosynthesis, UDP => dTTP (M00938)
  Proline degradation, proline => glutamate (M00970)
  Proline metabolism (M00972)
  Guanine ribonucleotide degradation, GMP => Urate (M00959)
  Heme biosynthesis, bacteria, glutamyl-tRNA => coproporphyrin III => heme (M00926)
  UDP-GlcNAc biosynthesis, prokaryotes, Fru-6P => UDP-GlcNAc (M00909)
  Adenine ribonucleotide degradation, AMP => Urate (M00958)
  Pyridoxal phosphate biosynthesis, R5P + glyceraldehyde-3P + glutamine => pyridoxal-P (M00916)
  Thiamine salvage pathway, HMP/HET => TMP (M00899)
  Thiamine biosynthesis, prokaryotes, AIR (+ DXP/glycine) => TMP/TPP (M00895)
  UDP-MurNAc biosynthesis, Fru-6P => UDP-MurNAc (M00995)
  PreQ1 biosynthesis, GTP => 7-Aminomethyl-7-deazaguanine (M00988)
  Methylcitrate cycle (M00982)
